Lipopolysaccharide Biosynthesis / Recycling in Rickettsia tamurae
Subsystem of EMBL GEMs Rickettsia tamurae, a genome-scale metabolic model of Rickettsia tamurae. It holds 15 reactions and 10 genes.
The model file names no subsystems; reactions are grouped by the subsystem or pathway that their identifiers have in BiGG, VMH, KEGG or MetaCyc, so a group may be only a fragment of its pathway.

1. 3-deoxy -D-manno-octulosonic -acid 8-phosphate synthase (KDOPS), EC 2.5.1.55
   D-Arabinose 5-phosphate + H2O + Phosphoenolpyruvate => 3-Deoxy-D-manno-octulosonate 8-phosphate + Phosphate  (cytosol)
   Genes: WP_032139277.1

2. 3-deoxy-manno-octulosonate-8-phosphatase (KDOPP), EC 3.1.3.45
   H2O + 3-Deoxy-D-manno-octulosonate 8-phosphate => 3-Deoxy-D-manno-2-octulosonate + Phosphate  (cytosol)

3. 3-deoxy-manno-octulosonate cytidylyltransferase (KDOCT2), EC 2.7.7.38
   CTP + 3-Deoxy-D-manno-2-octulosonate => CMP-3-deoxy-D-manno-octulosonate + Diphosphate  (cytosol)
   Genes: WP_032139619.1

4. 3-deoxy-D-manno-octulosonic acid transferase (MOAT), EC 2.4.99.12
   CMP-3-deoxy-D-manno-octulosonate + 2,3,2'3'-Tetrakis(beta-hydroxymyristoyl)-D-glucosaminyl-1,6-beta-D-glucosamine 1,4'-bisphosphate => CMP + H+ + KDO-lipid IV(A)  (cytosol)
   Genes: WP_032139301.1

5. 3-deoxy-D-manno-octulosonic acid transferase (MOAT2), EC 2.4.99.13
   CMP-3-deoxy-D-manno-octulosonate + KDO-lipid IV(A) => CMP + H+ + KDO(2)-lipid IV(A)  (cytosol)
   Genes: WP_032139301.1

6. Endotoxin Synthesis (palmitoleoyl ACP) (EDTXS3)
   Cis-hexadec-9-enoyl-[acyl-carrier protein] (n-C16:1) + KDO(2)-lipid IV(A) => Acyl carrier protein + KDO(2)-lipid IV(A) with palmitoleoyl  (cytosol)

7. UDP-N-acetylglucosamine acyltransferase (UAGAAT), EC 2.3.1.129
   (R)-3-Hydroxytetradecanoyl-[acyl-carrier protein] + UDP-N-acetyl-D-glucosamine <=> Acyl carrier protein + UDP-3-O-(3-hydroxytetradecanoyl)-N-acetylglucosamine  (cytosol)
   Genes: WP_032139207.1 or (WP_004997429.1 and WP_032139207.1)

8. UDP-3-O-acetylglucosamine deacetylase (UHGADA), EC 3.5.1.108
   H2O + UDP-3-O-(3-hydroxytetradecanoyl)-N-acetylglucosamine => Acetate + UDP-3-O-(3-hydroxytetradecanoyl)-D-glucosamine  (cytosol)
   Genes: WP_032139497.1

9. UDP-3-O-(3-hydroxymyristoyl)glucosamine acyltransferase (U23GAAT), EC 2.3.1.191
   (R)-3-Hydroxytetradecanoyl-[acyl-carrier protein] + UDP-3-O-(3-hydroxytetradecanoyl)-D-glucosamine => Acyl carrier protein + H+ + UDP-2,3-bis(3-hydroxytetradecanoyl)glucosamine  (cytosol)
   Genes: WP_032139209.1

10. Lipid A disaccaride synthase (LPADSS), EC 2.4.1.182
   2,3-Bis(3-hydroxytetradecanoyl)-beta-D-glucosaminyl 1-phosphate + UDP-2,3-bis(3-hydroxytetradecanoyl)glucosamine => H+ + Lipid A Disaccharide + UDP  (cytosol)
   Genes: WP_032139556.1

11. Tetraacyldisaccharide 4'kinase (TDSK), EC 2.7.1.130
   ATP + Lipid A Disaccharide => ADP + H+ + 2,3,2'3'-Tetrakis(beta-hydroxymyristoyl)-D-glucosaminyl-1,6-beta-D-glucosamine 1,4'-bisphosphate  (cytosol)
   Genes: WP_032138959.1

12. UDP-sugar hydrolase (USHD), EC 3.6.1.54
   H2O + UDP-2,3-bis(3-hydroxytetradecanoyl)glucosamine => 2 H+ + 2,3-Bis(3-hydroxytetradecanoyl)-beta-D-glucosaminyl 1-phosphate + UMP  (cytosol)

13. Endotoxin Synthesis (myristoyl transferase) (EDTXS4)
   KDO(2)-lipid IV(A) with palmitoleoyl + Myristoyl-ACP (n-C14:0ACP) => Acyl carrier protein + Cold adapted KDO(2)-lipid (A)  (cytosol)

14. Lipid (cold) A transport via ABC system (periplasm) (LIPACabcpp)
   ATP [cytosol] + H2O [cytosol] + Cold adapted KDO(2)-lipid (A) [cytosol] => ADP [cytosol] + H+ [cytosol] + Phosphate [cytosol] + Cold adapted KDO(2)-lipid (A) [periplasm]
   Genes: WP_032139418.1

15. Cold lipid A transport via vector (periplasm to extracellular) (CLIPAtex)
   Cold adapted KDO(2)-lipid (A) [periplasm] => Cold adapted KDO(2)-lipid (A) [extracellular space]

Genes: WP_032139619.1, WP_032139277.1, WP_032139418.1, WP_032139556.1, WP_032139301.1, WP_032138959.1, WP_032139209.1, WP_032139207.1, WP_004997429.1, WP_032139497.1